Cardiolipin Biosynthesis CL(14:1(9Z)/18:3(9Z,12Z,15Z)/20:0/20:0) (SMP0097587, PW098610)

Organism: Drosophila melanogaster
Category: Metabolic

Description:
Cardiolipin (CL) is an important component of the inner mitochondrial membrane where it constitutes about 20% of the total lipid composition. It is essential for the optimal function of numerous enzymes that are involved in mitochondrial energy metabolism (Wikipedia). Cardiolipin biosynthesis occurs mainly in the mitochondria, but there also exists an alternative synthesis route for CDP-diacylglycerol that takes place in the endoplasmic reticulum. This second route may supplement this pathway. All membrane-localized enzymes are coloured dark green in the image. First, dihydroxyacetone phosphate (or glycerone phosphate) from glycolysis is used by the cytosolic enzyme glycerol-3-phosphate dehydrogenase [NAD(+)] to synthesize sn-glycerol 3-phosphate. Second, the mitochondrial outer membrane enzyme glycerol-3-phosphate acyltransferase esterifies an acyl-group to the sn-1 position of sn-glycerol 3-phosphate to form 1-acyl-sn-glycerol 3-phosphate (lysophosphatidic acid or LPA). Third, the enzyme 1-acyl-sn-glycerol-3-phosphate acyltransferase converts LPA into phosphatidic acid (PA or 1,2-diacyl-sn-glycerol 3-phosphate) by esterifying an acyl-group to the sn-2 position of the glycerol backbone. PA is then transferred to the inner mitochondrial membrane to continue cardiolipin synthesis. Fourth, magnesium-dependent phosphatidate cytidylyltransferase catalyzes the conversion of PA into CDP-diacylglycerol. Fifth, CDP-diacylglycerol--glycerol-3-phosphate 3-phosphatidyltransferase synthesizes phosphatidylglycerophosphate (PGP). Sixth, phosphatidylglycerophosphatase and protein-tyrosine phosphatase dephosphorylates PGP to form phosphatidylglycerol (PG). Last, cardiolipin synthase catalyzes the synthesis of cardiolipin by transferring a phosphatidyl group from a second CDP-diacylglycerol to PG. It requires a divalent metal cation cofactor.

Reactions:
1. NADH + Dihydroxyacetone phosphate + Hydrogen Ion => NAD + Glycerol 3-phosphate; enzyme: Glycerol-3-phosphate dehydrogenase [NAD(+)], cytoplasmic (Gpdh)
2. Myristoleoyl-CoA + Glycerol 3-phosphate => Coenzyme A + LPA(14:1(9Z)/0:0); enzyme: BcDNA.GH07066 (mino)
3. alpha-Linolenoyl-CoA + LPA(14:1(9Z)/0:0) => Coenzyme A + PA(14:1(9Z)/18:3(9Z,12Z,15Z)); enzyme: 1-acyl-sn-glycerol-3-phosphate acyltransferase (Agpat1)
4. Transport: PA(14:1(9Z)/18:3(9Z,12Z,15Z)) [Mitochondrial Outer Membrane] => PA(14:1(9Z)/18:3(9Z,12Z,15Z)) [Mitochondrial Inner Membrane]
5. Cytidine triphosphate + PA(14:1(9Z)/18:3(9Z,12Z,15Z)) => CDP-DG(14:1(9Z)/18:3(9Z,12Z,15Z)) + Pyrophosphate; enzyme: Phosphatidate cytidylyltransferase (CdsA-RA); EC 2.7.7.41
6. CDP-DG(14:1(9Z)/18:3(9Z,12Z,15Z)) + Glycerol 3-phosphate => Cytidine monophosphate + PGP(14:1(9Z)/18:3(9Z,12Z,15Z)); enzyme: CDP-diacylglycerol--glycerol-3-phosphate 3-phosphatidyltransferase (PL D); EC 2.7.8.5
7. Water + PGP(14:1(9Z)/18:3(9Z,12Z,15Z)) => PG(14:1(9Z)/18:3(9Z,12Z,15Z)) + Phosphate; enzyme: Phosphatidylglycerophosphatase and protein-tyrosine phosphatase 1 (PTPMT1)
8. CDP-DG(20:0/20:0) + PG(14:1(9Z)/18:3(9Z,12Z,15Z)) => Cytidine monophosphate + CL(14:1(9Z)/18:3(9Z,12Z,15Z)/20:0/20:0); enzyme: Probable cardiolipin synthase (CMP-forming) (CLS)

Linked pathways:
Glycolysis via Dihydroxyacetone phosphate

Proteins:
Phosphatidate cytidylyltransferase (CdsA-RA, B6IDT4); BcDNA.GH07066 (mino, Q9Y137); 1-acyl-sn-glycerol-3-phosphate acyltransferase (Agpat1, Q9VYJ4); Glycerol-3-phosphate dehydrogenase [NAD(+)], cytoplasmic (Gpdh, Q9VML0); CDP-diacylglycerol--glycerol-3-phosphate 3-phosphatidyltransferase (PL D, Q9VE36); Phosphatidylglycerophosphatase and protein-tyrosine phosphatase 1 (PTPMT1, Q9VCI6); Probable cardiolipin synthase (CMP-forming) (CLS, Q9VBN4)

Metabolites:
CDP-DG(14:1(9Z)/18:3(9Z,12Z,15Z)); CDP-DG(20:0/20:0); CL(14:1(9Z)/18:3(9Z,12Z,15Z)/20:0/20:0); Coenzyme A; Cytidine monophosphate; Cytidine triphosphate; Dihydroxyacetone phosphate; Glycerol 3-phosphate; Hydrogen Ion; LPA(14:1(9Z)/0:0); Myristoleoyl-CoA; NAD; NADH; PA(14:1(9Z)/18:3(9Z,12Z,15Z)); PG(14:1(9Z)/18:3(9Z,12Z,15Z)); PGP(14:1(9Z)/18:3(9Z,12Z,15Z)); Phosphate; Pyrophosphate; Water; alpha-Linolenoyl-CoA